PlantCoreMetabolism v2.0.0 (cropsinsilico/tissue-specific-FBA-models): tyrosinebiosynthesisII
Organism: an organism or community that the file does not name
3 reactions.

reaction | equation | compartment | EC | gene rule | PMID
CHORISMATEMUT_RXN_p: CHORISMATEMUT-RXN:Chorismate mutase | Chorismate → Prephenate | plastid | 5.4.99.5 | - | -
PREPHENATE_TRANSAMINE_RXN_p: PREPHENATE-TRANSAMINE-RXN:glutamate-prephenate aminotransferase | L-Glutamate + Prephenate → 2-KETOGLUTARATE + CPD-659 | plastid | 2.6.1.79 | - | -
RXN_5682_p: RXN-5682:NIL | CPD-659 + NADP → CARBON-DIOXIDE + L-Tyrosine + NADPH | plastid | 1.3.1.43 | - | -